Energy Production and Conversion in an organism or community that the file does not name
Subsystem of SRR9220570.asm1 (Gibbons-Lab/2021_microbiome_course_data), a genome-scale metabolic model of an organism or community that the file does not name. It holds 4 reactions and 1 gene.
The model file names no subsystems; reactions are grouped by the subsystem or pathway that their identifiers have in BiGG, VMH, KEGG or MetaCyc, so a group may be only a fragment of its pathway.

- H+ + Pyruvate + Thiamine diphosphate -> CO2 + Hydroxy ethyl Thiamin diphosphate in the cytosol. Acetolactate synthase (EC 2.2.1.6), no gene assigned.
- FADH2 + Menaquinone 7 -> FAD + Menaquinol 7 in the cytosol. FADH2 dehydrogenase (menaquinone 7 as acceptor), no gene assigned.
- Glyceraldehyde 3-phosphate + NAD+ + Phosphate -> 3-Phospho-D-glyceroyl phosphate + NADH + H+ in the cytosol. Glyceraldehyde-3-phosphate dehydrogenase, encoded by k141_9_108.
- ATP + D-Ribulose -> ADP + D-Ribulose 5-phosphate + H+ in the cytosol. D-ribulokinase (reversible), no gene assigned.